One subsystem of AGORA2 Escherichia coli DEC15A, a genome-scale metabolic model of Escherichia coli DEC15A, version 2.01: 4 reactions and 9 genes.

- (R)-5-Diphosphomevalonate + ATP → ADP + CO2 + Isopentenyl diphosphate + phosphate in the cytosol. Diphosphomevalonate Decarboxylase, Cytosol, encoded by WP_000137662.1. MetaNetX MNXR68753.
- Isopentenyl diphosphate ⇌ Dimethylallyl diphosphate in the cytosol. Isopentenyl-Diphosphate D-Isomerase (EC 5.3.3.2), encoded by WP_001192814.1 or WP_001387337.1 or BC78_RS07925 or BC78_RS26880. Rhea 23287; KEGG R01123; MetaNetX MNXR100796.
- Farnesyl diphosphate ⇌ alpha-Farnesene + Diphosphate in the cytosol. (2E,6E)-farnesyl-diphosphate diphosphate-lyase(alpha-farnesene-forming), encoded by BC78_RS10575 or WP_000918470.1.
- ATP + (R)-mevalonate → (R)-5-phosphonatomevalonate(3-) + ADP + H+ in the cytosol. Mevalonate Kinase (ATP) Cytosol, encoded by BC78_RS10485 or WP_001219289.1. MetaNetX MNXR3507.

Subsystem: Squalene and cholesterol synthesis